A KEGG organism pathway
Organism: Corynebacterium pseudotuberculosis CS_10 (Prokaryotes > Bacteria > Actinomycetota > Corynebacterium)
Derived from the reference map by orthology, which does not show that the pathway is active here.

Reactions
* 1-Hydroxymethylnaphthalene => 1-Naphthaldehyde. 1-Hydroxymethylnaphthalene + NAD+ <=> 1-Naphthaldehyde + NADH + H+ (R06917, EC 1.1.1.1). Catalysed by alcohol dehydrogenase, propanol-preferring: CPTB_01251.
* (2-Naphthyl)methanol => 2-Naphthaldehyde. (2-Naphthyl)methanol + NAD+ <=> 2-Naphthaldehyde + NADH + H+ (R06927, EC 1.1.1.1). Catalysed by alcohol dehydrogenase, propanol-preferring: CPTB_01251.

This pathway is Degradation of aromatic compounds - Corynebacterium pseudotuberculosis CS_10.
KEGG pathway cpsu01220
Class: Pathway map
